One subsystem of Path2Models BMID000000141896, a genome-scale metabolic model of Deinococcus maricopensis (strain DSM 21211 / LMG 22137 / NRRL B-23946 / LB-34): 7 reactions and 8 genes.
The model assigns no subsystems; reactions are grouped by the KEGG pathway of their KEGG reaction, so a group may be only a fragment of its pathway. Arrows are two-way because the pipeline did not curate directions.

- glycerone phosphate <=> D-glyceraldehyde 3-phosphate in the intracellular. D-glyceraldehyde-3-phosphate aldose-ketose-isomerase (EC 5.3.1.1), encoded by Deima_1818 or MetaCyc_GHZG_1864_MONOMER.
- H2O + 1D-myo-inositol hexakisphosphate <=> 1D-myo-inositol 1,2,4,5,6-pentakisphosphate(10-) + phosphate in the intracellular. myo-Inositol-hexakisphosphate 3-phosphohydrolase (EC 3.1.3.62, 3.1.3.8), encoded by Deima_0470 or MetaCyc_GHZG_478_MONOMER.
- H2O + 1D-myo-inositol 4-phosphate(2-) <=> myo-inositol + phosphate in the intracellular. 1D-myo-Inositol 4-phosphate phosphohydrolase (EC 3.1.3.25), encoded by Deima_1685 or Deima_2605.
- H2O + 1D-myo-inositol 3-phosphate(2-) <=> myo-inositol + phosphate in the intracellular. 1D-myo-Inositol 3-phosphate phosphohydrolase (EC 3.1.3.25), encoded by Deima_1685 or Deima_2605 or MetaCyc_GHZG_1731_MONOMER.
- H2O + 1D-myo-inositol 1-phosphate(2-) <=> myo-inositol + phosphate in the intracellular. 1D-myo-Inositol 1-phosphate phosphohydrolase (EC 3.1.3.25), encoded by Deima_1685 or Deima_2605 or MetaCyc_GHZG_1731_MONOMER or MetaCyc_GHZG_2660_MONOMER.
- H2O + 1-phosphatidyl-1D-myo-inositol 3,4-bisphosphate <=> H(+) + 1D-myo-inositol 1,4,5-trisphosphate + 1,2-diacyl-sn-glycerol in the intracellular. 1-Phosphatidyl-1D-myo-inositol-4,5-bisphosphate inositoltrisphosphohydrolase (EC 3.1.4.11), no gene assigned.
- beta-D-glucose 6-phosphate(2-) <=> 1D-myo-inositol 3-phosphate(2-) in the intracellular. 1D-myo-inositol-3-phosphate lyase (isomerizing) (EC 5.5.1.4), no gene assigned.

Genes: Deima_1818, MetaCyc_GHZG_1864_MONOMER, Deima_1685, Deima_2605, MetaCyc_GHZG_1731_MONOMER, Deima_0470, MetaCyc_GHZG_478_MONOMER, MetaCyc_GHZG_2660_MONOMER

Subsystem: Inositol phosphate metabolism